Lactobacillus plantarum strain Kanjika2007 (Tjmoutinho/Lactobacillus): Carbon fixation in photosynthetic organisms
Organism: Lactiplantibacillus plantarum
4 reactions and 6 genes.
The model file names no subsystems; reactions are grouped by the subsystem or pathway that their identifiers have in BiGG, VMH, KEGG or MetaCyc, so a group may be only a fragment of its pathway.

- Sedoheptulose 1,7-bisphosphate ⇌ Glycerone-phosphate + D-Erythrose4-phosphate in the cytosol. Sedoheptulose 1,7-bisphosphate D-glyceraldehyde-3-phosphate-lyase (EC 4.1.2.-, 4.1.2.13), encoded by 1590_._307_._peg_._1246.
- D-fructose-6-phosphate + Glyceraldehyde3-phosphate ⇌ D-Xylulose5-phosphate + D-Erythrose4-phosphate in the cytosol. D-Fructose 6-phosphate:D-glyceraldehyde-3-phosphate glycolaldehyde transferase (EC 2.2.1.1), encoded by 1590_._307_._peg_._1632 or 1590_._307_._peg_._2067.
- H2O + Sedoheptulose 1,7-bisphosphate → Phosphate + Sedoheptulose7-phosphate in the cytosol. Sedoheptulose 1,7-bisphosphate 1-phosphohydrolase (EC 3.1.3.11, 3.1.3.37), encoded by 1590_._307_._peg_._791.
- Phosphate + D-fructose-6-phosphate → H2O + Acetylphosphate + D-Erythrose4-phosphate in the cytosol. D-fructose-6-phosphate D-erythrose-4-phosphate-lyase (adding phosphate; acetyl-phosphate-forming) (EC 4.1.2.22), encoded by 1590_._307_._peg_._1620 or 1590_._307_._peg_._2612.

Genes: 1590_._307_._peg_._1246, 1590_._307_._peg_._791, 1590_._307_._peg_._1620, 1590_._307_._peg_._2612, 1590_._307_._peg_._1632, 1590_._307_._peg_._2067